Fructose and mannose metabolism in Escherichia coli O157 H7 str EC4042
Subsystem of AGORA2 Escherichia coli O157 H7 str EC4042, a genome-scale metabolic model of Escherichia coli O157 H7 str EC4042, version 2.01. It holds 19 reactions and 20 genes.

1. D-Fructose 1-Phosphate D-Glyceraldehyde-3-Phosphate-Lyase, EC 4.1.2.13
   D-Fructose 1-phosphate ⇌ Dihydroxyacetone phosphate + D-Glyceraldehyde  (cytosol)
   Genes: ECH74042_RS15015

2. L-fuculose 1-phosphate aldolase, EC 4.1.2.17
   L-Fuculose 1-phosphate ⇌ Dihydroxyacetone phosphate + (S)-lactaldehyde  (cytosol)
   Genes: ECH74042_RS15630

3. Rhamnulose-1-phosphate aldolase, EC 4.1.2.19
   L-Rhamnulose 1-phosphate ⇌ Dihydroxyacetone phosphate + (S)-lactaldehyde  (cytosol)
   Genes: ECH74042_RS10115

4. L-fucose isomerase, EC 5.3.1.25
   L-fucose ⇌ L-fuculose  (cytosol)
   Genes: ECH74042_RS15620

5. L-fuculokinase, EC 2.7.1.51
   ATP + L-fuculose → ADP + L-Fuculose 1-phosphate + H+  (cytosol)
   Genes: ECH74042_RS15615

6. Hexokinase (D-Mannose:ATP), EC 2.7.1.1, 2.7.1.7
   ATP + D-Mannose → ADP + H+ + D-Mannose 6-phosphate  (cytosol)

7. Mannose-6-Phosphate Isomerase, EC 5.3.1.8
   D-Mannose 6-phosphate ⇌ D-Fructose 6-phosphate  (cytosol)
   Genes: ECH74042_RS22450 or ECH74042_RS19880 or ECH74042_RS19950

8. mannitol-1-phosphate 5-dehydrogenase, EC 1.1.1.17
   D-Mannitol 1-phosphate + NAD+ ⇌ D-Fructose 6-phosphate + H+ + NADH  (cytosol)
   Genes: ECH74042_RS11780

9. sorbitol-6-phosphate dehydrogenase, EC 1.1.1.140
   NAD+ + D-Sorbitol 6-phosphate ⇌ D-Fructose 6-phosphate + H+ + NADH  (cytosol)
   Genes: ECH74042_RS09475 or ECH74042_RS16085

10. Phosphomannomutase, EC 5.4.2.8
   D-Mannose 1-phosphate ⇌ D-Mannose 6-phosphate  (cytosol)
   Genes: ECH74042_RS19885 or ECH74042_RS19955

11. Mannose-1-Phosphate Guanylyltransferase (GDP), EC 2.7.7.22
   GDP + H+ + D-Mannose 1-phosphate → GDP-alpha-D-mannose(2-) + phosphate  (cytosol)
   Genes: ECH74042_RS19880 or ECH74042_RS19950

12. GDP-D-Mannose Dehydratase, EC 4.2.1.47
   GDP-alpha-D-mannose(2-) → GDP-4-dehydro-6-deoxy-alpha-D-mannose(2-) + H2O  (cytosol)
   Genes: ECH74042_RS19860

13. GDP-L-Fucose Synthase, EC 1.1.1.271
   GDP-4-dehydro-6-deoxy-alpha-D-mannose(2-) + H+ + NADPH → GDP-L-fucose(2-) + NADP+  (cytosol)
   Genes: ECH74042_RS19865

14. Alpha-galactosidase (EC 3.2.1.22)
   H2O + mannotriose (beta-1,4) ⇌ D-Galactose + Melibiose  (cytosol)
   Genes: ECH74042_RS08910

15. L-rhamnose isomerase, EC 5.3.1.14
   L-Rhamnose ⇌ L-Rhamnulose  (cytosol)
   Genes: ECH74042_RS10110

16. rhamnulokinase, EC 2.7.1.5
   ATP + L-Rhamnulose → ADP + H+ + L-Rhamnulose 1-phosphate  (cytosol)
   Genes: ECH74042_RS10105

17. L-sorbose 1-phosphate reductase, EC 1.1.1.-
   NADPH + L-Sorbose 1-phosphate ⇌ NADP+ + D-Sorbitol 6-phosphate  (cytosol)
   Genes: ECH74042_RS09495

18. xylose isomerase, EC 5.3.1.5
   D-glucose ⇌ D-Fructose  (cytosol)
   Genes: ECH74042_RS11915

19. Hexokinase (D-Fructose:ATP), EC 2.7.1.1, 2.7.1.4
   ATP + D-Fructose → ADP + D-Fructose 6-phosphate + H+  (cytosol)